Pathway: Metabolic pathways - Burkholderia thailandensis 2003015869 (part 8 of 10)
KEGG pathway btha01100
Organism: Burkholderia thailandensis 2003015869 (Prokaryotes > Bacteria > Betaproteobacteria > Burkholderia)
Genes are placed on KEGG's reference pathway by orthology. The organism may not use every step.

## Further reactions
  Dihydrofolate <=> Folate. Dihydrofolate + NADP+ <=> Folate + NADPH + H+ (R02236, EC 1.5.1.3). Catalysed by dihydrofolate reductase: DR62_177.
  L-Methionine <=> Methanethiol. O-Acetyl-L-homoserine + Methanethiol <=> L-Methionine + Acetate (R00651, EC 2.5.1.49). Catalysed by O-acetylhomoserine (thiol)-lyase: DR62_4714.
  Thiosulfate <=> Sulfite. Thiosulfate + Cyanide ion <=> Sulfite + Thiocyanate (R01931, EC 2.8.1.1). Catalysed by thiosulfate/3-mercaptopyruvate sulfurtransferase: DR62_5528.
  P1,P4-Bis(5'-adenosyl)tetraphosphate <=> ADP. P1,P4-Bis(5'-adenosyl)tetraphosphate + H2O <=> 2 ADP (R00125, EC 3.6.1.41). Catalysed by bis(5'-nucleosyl)-tetraphosphatase (symmetrical): DR62_413.
  AMP <=> Adenine. AMP + H2O <=> Adenine + D-Ribose 5-phosphate (R00182, EC 3.2.2.4). Catalysed by AMP nucleosidase: DR62_5521.
  AMP <=> Adenosine. ATP + Adenosine <=> ADP + AMP (R00185, EC 2.7.1.20). Catalysed by adenosine kinase: DR62_706.
  Adenosine <=> Adenine. Adenosine + Orthophosphate <=> Adenine + alpha-D-Ribose 1-phosphate (R01561, EC 2.4.2.1). Catalysed by purine-nucleoside/S-methyl-5'-thioadenosine phosphorylase / adenosine deaminase: DR62_2982.
  AMP <=> Adenine. AMP + Diphosphate <=> Adenine + 5-Phospho-alpha-D-ribose 1-diphosphate (R00190, EC 2.4.2.7). Catalysed by adenine phosphoribosyltransferase: DR62_1687.
  3',5'-Cyclic AMP <=> AMP. 3',5'-Cyclic AMP + H2O <=> AMP (R00191, EC 3.1.4.53). Catalysed by 3',5'-cyclic-AMP phosphodiesterase: DR62_2407.
  dATP <=> dADP. dATP + Pyruvate <=> dADP + Phosphoenolpyruvate (R01138, EC 2.7.1.40). Catalysed by pyruvate kinase: DR62_1859, DR62_5118.
  dADP <=> dAMP. ATP + dAMP <=> ADP + dADP (R01547, EC 2.7.4.3). Catalysed by adenylate kinase: DR62_1936.
  dAMP <=> Deoxyadenosine. dAMP + H2O <=> Deoxyadenosine + Orthophosphate (R02088, EC 3.1.3.5). Catalysed by 5'/3'-nucleotidase: DR62_3013.
  ATP <=> dATP. ATP + Formate <=> dATP + CO2 + H2O (R11634, EC 1.1.98.6). Catalysed by ribonucleoside-triphosphate reductase (formate): DR62_44.
  Dimethyl sulfone <=> Methanesulfonic acid. Dimethyl sulfone + 2 Reduced FMN + 2 Oxygen <=> Methanesulfonic acid + Formaldehyde + 2 FMN + 2 H2O (R10203, EC 1.14.14.35). Catalysed by dimethylsulfone monooxygenase: DR62_4242.
  Methanesulfonic acid <=> Sulfite. Methanesulfonic acid + Reduced FMN + Oxygen <=> FMN + Sulfite + H2O + Formaldehyde (R10206, EC 1.14.14.34, 1.14.14.5). Catalysed by FMN reductase: DR62_3941; alkanesulfonate monooxygenase: DR62_2737.
  L-Methionine <=> Methanethiol. L-Methionine + H2O <=> Methanethiol + Ammonia + 2-Oxobutanoate (R00654, EC 4.4.1.11). Catalysed by methionine-gamma-lyase: DR62_3513.
  L-Methionine <=> L-Methionine S-oxide. L-Methionine + Thioredoxin disulfide + H2O <=> L-Methionine S-oxide + Thioredoxin (R02025, EC 1.8.4.14). Catalysed by L-methionine (R)-S-oxide reductase: DR62_107.
  Cob(I)yrinate a,c diamide <=> Adenosyl cobyrinate a,c diamide. Cob(I)yrinate a,c diamide + ATP <=> Adenosyl cobyrinate a,c diamide + Triphosphate (R05220, EC 2.5.1.17). Catalysed by cob(I)alamin adenosyltransferase: DR62_574; cob(I)alamin adenosyltransferase: DR62_2824.
  1-(5'-Phosphoribosyl)-5-amino-4-imidazolecarboxamide <=> 5-Amino-4-imidazolecarboxyamide. 1-(5'-Phosphoribosyl)-5-amino-4-imidazolecarboxamide + Diphosphate <=> 5-Amino-4-imidazolecarboxyamide + 5-Phospho-alpha-D-ribose 1-diphosphate (R04378, EC 2.4.2.7). Catalysed by adenine phosphoribosyltransferase: DR62_1687.
  Hypoxanthine <=> Adenine. Adenine + H2O <=> Hypoxanthine + Ammonia (R01244, EC 3.5.4.2). Catalysed by adenine deaminase: DR62_237.
  IMP <=> Hypoxanthine. IMP + Diphosphate <=> Hypoxanthine + 5-Phospho-alpha-D-ribose 1-diphosphate (R01132, EC 2.4.2.8). Catalysed by hypoxanthine phosphoribosyltransferase: DR62_715.
  Dimethylallyl diphosphate <=> tRNA containing 6-isopentenyladenosine. Dimethylallyl diphosphate + tRNA adenine <=> Diphosphate + tRNA containing 6-isopentenyladenosine (R01122, EC 2.5.1.75). Catalysed by tRNA dimethylallyltransferase: DR62_548.
  3-Methyl-2-oxobutanoic acid <=> L-Valine. L-Valine + Pyruvate <=> 3-Methyl-2-oxobutanoic acid + L-Alanine (R01215, EC 2.6.1.66). Catalysed by alanine-synthesizing transaminase: DR62_3039.
  3-Methyl-2-oxobutanoic acid <=> [Dihydrolipoyllysine-residue (2-methylpropanoyl)transferase] S-(2-methylpropanoyl)dihydrolipoyllysine. 3-Methyl-2-oxobutanoic acid + Enzyme N6-(lipoyl)lysine <=> [Dihydrolipoyllysine-residue (2-methylpropanoyl)transferase] S-(2-methylpropanoyl)dihydrolipoyllysine + CO2 (R01701, EC 1.2.4.4). Catalysed by 2-oxoisovalerate dehydrogenase E1 component subunit alpha: DR62_4821, DR62_5157; 2-oxoisovalerate dehydrogenase E1 component subunit beta: DR62_4820, DR62_5158.
  2-Oxobutanoate <=> 2-(alpha-Hydroxypropyl)thiamine diphosphate. 2-Oxobutanoate + Thiamin diphosphate <=> 2-(alpha-Hydroxypropyl)thiamine diphosphate + CO2 (R10996, EC 1.2.4.4). Catalysed by 2-oxoisovalerate dehydrogenase E1 component subunit alpha: DR62_4821, DR62_5157; 2-oxoisovalerate dehydrogenase E1 component subunit beta: DR62_4820, DR62_5158.
  2-(alpha-Hydroxypropyl)thiamine diphosphate <=> Enzyme N6-(S-propyldihydrolipoyl)lysine. 2-(alpha-Hydroxypropyl)thiamine diphosphate + Enzyme N6-(lipoyl)lysine <=> Enzyme N6-(S-propyldihydrolipoyl)lysine + Thiamin diphosphate (R10997, EC 1.2.4.4). Catalysed by 2-oxoisovalerate dehydrogenase E1 component subunit alpha: DR62_4821, DR62_5157; 2-oxoisovalerate dehydrogenase E1 component subunit beta: DR62_4820, DR62_5158.
  (S)-3-Methyl-2-oxopentanoic acid <=> [Dihydrolipoyllysine-residue (2-methylpropanoyl)transferase] S-(2-methylbutanoyl)dihydrolipoyllysine. (S)-3-Methyl-2-oxopentanoic acid + Enzyme N6-(lipoyl)lysine <=> [Dihydrolipoyllysine-residue (2-methylpropanoyl)transferase] S-(2-methylbutanoyl)dihydrolipoyllysine + CO2 (R04225, EC 1.2.4.4). Catalysed by 2-oxoisovalerate dehydrogenase E1 component subunit alpha: DR62_4821, DR62_5157; 2-oxoisovalerate dehydrogenase E1 component subunit beta: DR62_4820, DR62_5158.
  (S)-2-Methylbutanoyl-CoA <=> [Dihydrolipoyllysine-residue (2-methylpropanoyl)transferase] S-(2-methylbutanoyl)dihydrolipoyllysine. (S)-2-Methylbutanoyl-CoA + Enzyme N6-(dihydrolipoyl)lysine <=> CoA + [Dihydrolipoyllysine-residue (2-methylpropanoyl)transferase] S-(2-methylbutanoyl)dihydrolipoyllysine (R03174, EC 2.3.1.168). Catalysed by 2-oxoisovalerate dehydrogenase E2 component (dihydrolipoyl transacylase): DR62_4819, DR62_5160.
  alpha-D-Glucose <=> D-Fructose (R00878, EC 5.3.1.5). Catalysed by xylose isomerase: DR62_2902.
  D-Fructose <=> D-Fructose 6-phosphate. ATP + D-Fructose <=> ADP + D-Fructose 6-phosphate (R00760, EC 2.7.1.4). Catalysed by fructokinase: DR62_1493, DR62_1888.
  D-Fructose 1-phosphate <=> Glycerone phosphate. D-Fructose 1-phosphate <=> Glycerone phosphate + D-Glyceraldehyde (R02568, EC 4.1.2.13). Catalysed by fructose-bisphosphate aldolase, class II: DR62_1860.
  D-Fructose 1-phosphate <=> D-Fructose 1,6-bisphosphate. ATP + D-Fructose 1-phosphate <=> ADP + D-Fructose 1,6-bisphosphate (R13203, EC 2.7.1.56). Catalysed by 1-phosphofructokinase: DR62_3445.
  D-Mannose <=> D-Mannose 6-phosphate. Protein N(pi)-phospho-L-histidine + D-Mannose <=> Protein histidine + D-Mannose 6-phosphate (R02630, EC 2.7.1.191). Catalysed by mannose PTS system EIIA component: DR62_1605.
  D-Fructose <=> D-Fructose 1-phosphate. Protein N(pi)-phospho-L-histidine + D-Fructose <=> Protein histidine + D-Fructose 1-phosphate (R03232, EC 2.7.1.202). Catalysed by fructose PTS system EIIBC or EIIC component: DR62_3446.
  alpha-D-Glucose <=> beta-D-Glucose (R01602, EC 5.1.3.3). Catalysed by aldose 1-epimerase: DR62_2904, DR62_682.
  beta-D-Glucose <=> beta-D-Glucose 6-phosphate. ATP + beta-D-Glucose <=> ADP + beta-D-Glucose 6-phosphate (R01600, EC 2.7.1.2). Catalysed by glucokinase: DR62_318.
  alpha-D-Glucose <=> Dextrin. Dextrin + H2O <=> D-Glucose + Dextrin (R01791, EC 3.2.1.3). Catalysed by glucoamylase: DR62_5130.
  CTP <=> CMP. CTP + H2O <=> CMP + Diphosphate (R00515, EC 3.6.1.-). Catalysed by nucleoside triphosphate pyrophosphatase: DR62_2260.
  CMP <=> Cytidine. CMP + H2O <=> Cytidine + Orthophosphate (R00511, EC 3.1.3.5). Catalysed by 5'/3'-nucleotidase: DR62_3013.
  Cytidine <=> Uridine. Cytidine + H2O <=> Uridine + Ammonia (R01878, EC 3.5.4.5). Catalysed by cytidine deaminase: DR62_5326.
  Uracil <=> Cytosine. Cytosine + H2O <=> Uracil + Ammonia (R00974, EC 3.5.4.1). Catalysed by cytosine/creatinine deaminase: DR62_4089.
  CDP <=> CMP. ATP + CMP <=> ADP + CDP (R00512, EC 2.7.4.25). Catalysed by CMP/dCMP kinase: DR62_214.
  dCTP <=> dUTP. dCTP + H2O <=> dUTP + Ammonia (R02325, EC 3.5.4.13). Catalysed by dCTP deaminase: dcd (DR62_2071).
  dUDP <=> dUMP. ATP + dUMP <=> ADP + dUDP (R02098, EC 2.7.4.9). Catalysed by dTMP kinase: tmk.
  dUTP <=> UTP. UTP + Formate <=> dUTP + CO2 + H2O (R11635, EC 1.1.98.6). Catalysed by ribonucleoside-triphosphate reductase (formate): DR62_44.
  CTP <=> dCTP. CTP + Formate <=> dCTP + CO2 + H2O (R11636, EC 1.1.98.6). Catalysed by ribonucleoside-triphosphate reductase (formate): DR62_44.
  (S)-5-Amino-3-oxohexanoic acid <=> L-3-Aminobutyryl-CoA. (S)-5-Amino-3-oxohexanoic acid + Acetyl-CoA <=> L-3-Aminobutyryl-CoA + Acetoacetate (R10564, EC 2.3.1.247). Catalysed by 3-keto-5-aminohexanoate cleavage enzyme: DR62_5203.
  D-Lysine <=> 6-Amino-2-oxohexanoate. D-Lysine + 2-Oxo acid <=> 6-Amino-2-oxohexanoate + D-Amino acid (R02851, EC 2.6.1.21). Catalysed by D-alanine transaminase: DR62_1575.
  L-Pipecolate <=> Delta1-Piperideine-2-carboxylate. L-Pipecolate + NAD+ <=> Delta1-Piperideine-2-carboxylate + NADH + H+ (R02201, EC 1.5.1.1). Catalysed by 1-piperideine-2-carboxylate/1-pyrroline-2-carboxylate reductase [NAD(P)H]: DR62_3540.
  L-Serine <=> D-Serine (R00589, EC 5.1.1.10). Catalysed by amino-acid racemase: DR62_3816.
  D-Serine <=> Pyruvate. D-Serine <=> Pyruvate + Ammonia (R00221, EC 4.3.1.18). Catalysed by D-serine dehydratase: DR62_5165.
  L-Serine <=> Dehydroalanine. L-Serine <=> Dehydroalanine + H2O (R00590, EC 4.3.1.17). Catalysed by L-serine dehydratase: DR62_1120, DR62_3914.
  L-Serine <=> 5,10-Methylenetetrahydromethanopterin. L-Serine + 5,6,7,8-Tetrahydromethanopterin <=> 5,10-Methylenetetrahydromethanopterin + Glycine + H2O (R09099, EC 2.1.2.1). Catalysed by glycine hydroxymethyltransferase: glyA.
  D-Glycerate <=> 2-Hydroxy-3-oxopropanoate. D-Glycerate + NAD+ <=> 2-Hydroxy-3-oxopropanoate + NADH + H+ (R01745, EC 1.1.1.60). Catalysed by 2-hydroxy-3-oxopropionate reductase: DR62_3065.
  D-Glycerate <=> 2-Hydroxy-3-oxopropanoate. D-Glycerate + NADP+ <=> 2-Hydroxy-3-oxopropanoate + NADPH + H+ (R01747, EC 1.1.1.60). Catalysed by 2-hydroxy-3-oxopropionate reductase: DR62_3065.
  Chitin <=> N-Acetyl-D-glucosamine. Chitin + H2O <=> N-Acetyl-D-glucosamine + Chitin (R01206, EC 3.2.1.14). Catalysed by chitinase: DR62_2834.
  N-Acetyl-D-glucosamine <=> N-Acetyl-alpha-D-glucosamine 1-phosphate. N-Acetyl-D-glucosamine + ATP <=> N-Acetyl-alpha-D-glucosamine 1-phosphate + ADP (R08968, EC 2.7.1.162, 2.7.1.-). Catalysed by N-acetylmuramate 1-kinase: DR62_1773.
  Chitin <=> Chitobiose. Chitin + H2O <=> Chitobiose + Chitin (R02334, EC 3.2.1.14). Catalysed by chitinase: DR62_2834.
  Chitobiose <=> N-Acetyl-D-glucosamine. Chitobiose + H2O <=> 2 N-Acetyl-D-glucosamine (R00022, EC 3.2.1.52). Catalysed by beta-N-acetylhexosaminidase: DR62_117, DR62_2576; hexosaminidase: DR62_1645.
  Uroporphyrinogen I <=> Coproporphyrinogen I. Uroporphyrinogen I <=> Coproporphyrinogen I + 4 CO2 (R04972, EC 4.1.1.37). Catalysed by uroporphyrinogen decarboxylase: DR62_1148.
  Protoporphyrin <=> Magnesium protoporphyrin. ATP + Protoporphyrin + Magnesium cation + H2O <=> ADP + Orthophosphate + Magnesium protoporphyrin + 2 H+ (R03877, EC 6.6.1.1). Catalysed by magnesium chelatase subunit I: DR62_2830.
  Heme <=> Heme O. Heme + H2O + trans,trans-Farnesyl diphosphate <=> Heme O + Diphosphate (R07411, EC 2.5.1.141). Catalysed by heme o synthase: DR62_1629.
  Heme O <=> Heme A. Heme O + H2O + 2 Acceptor <=> Heme A + 2 Reduced acceptor (R07412, EC 1.17.99.9). Catalysed by heme a synthase: DR62_1628.
  L-Proline <=> 1-Pyrroline-2-carboxylate. L-Proline + NAD+ <=> 1-Pyrroline-2-carboxylate + NADH + H+ (R01246, EC 1.5.1.1). Catalysed by 1-piperideine-2-carboxylate/1-pyrroline-2-carboxylate reductase [NAD(P)H]: DR62_3540.
  L-Proline <=> 1-Pyrroline-2-carboxylate. L-Proline + NADP+ <=> 1-Pyrroline-2-carboxylate + NADPH + H+ (R01249, EC 1.5.1.1). Catalysed by 1-piperideine-2-carboxylate/1-pyrroline-2-carboxylate reductase [NAD(P)H]: DR62_3540.
  Hydroxyproline <=> L-1-Pyrroline-3-hydroxy-5-carboxylate. Hydroxyproline + NAD+ <=> L-1-Pyrroline-3-hydroxy-5-carboxylate + NADH + H+ (R03291, EC 1.5.1.2). Catalysed by pyrroline-5-carboxylate reductase: DR62_580.
  Hydroxyproline <=> L-1-Pyrroline-3-hydroxy-5-carboxylate. Hydroxyproline + NADP+ <=> L-1-Pyrroline-3-hydroxy-5-carboxylate + NADPH + H+ (R03293, EC 1.5.1.2). Catalysed by pyrroline-5-carboxylate reductase: DR62_580.
  alpha-D-Ribose 1-phosphate <=> D-Ribose 5-phosphate (R01057, EC 5.4.2.2). Catalysed by phosphomannomutase / phosphoglucomutase: DR62_392.
  UMP <=> UTP. UTP + H2O <=> UMP + Diphosphate (R00662, EC 3.6.1.-). Catalysed by nucleoside triphosphate pyrophosphatase: DR62_2260.
  UMP <=> Uridine. UMP + H2O <=> Uridine + Orthophosphate (R00963, EC 3.1.3.5). Catalysed by 5'/3'-nucleotidase: DR62_3013.
  UMP <=> Uracil. UMP + Diphosphate <=> Uracil + 5-Phospho-alpha-D-ribose 1-diphosphate (R00966, EC 2.4.2.9). Catalysed by uracil phosphoribosyltransferase: DR62_2267; pyrimidine operon attenuation protein / uracil phosphoribosyltransferase: DR62_417.
  Thiamin diphosphate <=> Thiamin monophosphate. Thiamin diphosphate + H2O <=> Thiamin monophosphate + Orthophosphate (R00615, EC 3.6.1.-). Catalysed by ribosome biogenesis GTPase / thiamine phosphate phosphatase: DR62_183.
  Thiamin diphosphate <=> Thiamin triphosphate. Thiamin diphosphate + ADP <=> Thiamin triphosphate + AMP (R11319, EC 2.7.4.3). Catalysed by adenylate kinase: DR62_1936.
  1-Phosphatidyl-D-myo-inositol <=> Inositol 1-phosphate. 1-Phosphatidyl-D-myo-inositol + H2O <=> Inositol 1-phosphate + 1,2-Diacyl-sn-glycerol (R03332, EC 3.1.4.3). Catalysed by phospholipase C: DR62_1511, DR62_3863, DR62_4086, DR62_5006, DR62_92.
  Inositol 1-phosphate <=> myo-Inositol. Inositol 1-phosphate + H2O <=> myo-Inositol + Orthophosphate (R01185, EC 3.1.3.25). Catalysed by myo-inositol-1(or 4)-monophosphatase: DR62_3295.
  myo-Inositol <=> 2,4,6/3,5-Pentahydroxycyclohexanone. myo-Inositol + NAD+ <=> 2,4,6/3,5-Pentahydroxycyclohexanone + NADH + H+ (R01183, EC 1.1.1.18). Catalysed by myo-inositol 2-dehydrogenase / D-chiro-inositol 1-dehydrogenase: DR62_2602, DR62_2603.
  2,4,6/3,5-Pentahydroxycyclohexanone <=> 3D-3,5/4-Trihydroxycyclohexane-1,2-dione. 2,4,6/3,5-Pentahydroxycyclohexanone <=> 3D-3,5/4-Trihydroxycyclohexane-1,2-dione + H2O (R02782, EC 4.2.1.44). Catalysed by inosose dehydratase: DR62_2595.
  3D-3,5/4-Trihydroxycyclohexane-1,2-dione <=> 5-Deoxy-D-glucuronate. 3D-3,5/4-Trihydroxycyclohexane-1,2-dione + H2O <=> 5-Deoxy-D-glucuronate (R08603, EC 3.7.1.22). Catalysed by 3D-(3,5/4)-trihydroxycyclohexane-1,2-dione acylhydrolase (decyclizing): DR62_2596.
  5-Deoxy-D-glucuronate <=> 2-Deoxy-5-keto-D-gluconic acid (R08503, EC 5.3.1.30). Catalysed by 5-deoxy-glucuronate isomerase: DR62_2594.
  Menaquinone <=> Menaquinol. Menaquinone + H+ + NADH <=> Menaquinol + NAD+ (R02964, EC 1.6.5.2). Catalysed by NAD(P)H dehydrogenase (quinone): DR62_1019, DR62_2625.
  4-Hydroxybenzoate <=> 4-Hydroxybenzaldehyde. 4-Hydroxybenzaldehyde + NAD+ + H2O <=> 4-Hydroxybenzoate + NADH + H+ (R01293, EC 1.2.1.28). Catalysed by benzaldehyde dehydrogenase (NAD): DR62_1904.
  4-Hydroxybenzoate <=> 3,4-Dihydroxybenzoate. 4-Hydroxybenzoate + Oxygen + NADPH + H+ <=> 3,4-Dihydroxybenzoate + NADP+ + H2O (R01298, EC 1.14.13.2). Catalysed by p-hydroxybenzoate 3-monooxygenase: DR62_4931.
  2-Polyprenyl-6-methoxyphenol <=> 2-Polyprenyl-6-methoxy-1,4-benzoquinone. 2-Polyprenyl-6-methoxyphenol + Oxygen <=> 2-Polyprenyl-6-methoxy-1,4-benzoquinone + H2O (R08773, EC 1.14.13.-). Catalysed by 2-octaprenyl-6-methoxyphenol hydroxylase: DR62_613.
  2-Polyprenyl-6-methoxy-1,4-benzoquinone <=> 2-Polyprenyl-3-methyl-6-methoxy-1,4-benzoquinone. 2-Polyprenyl-6-methoxy-1,4-benzoquinone + S-Adenosyl-L-methionine <=> 2-Polyprenyl-3-methyl-6-methoxy-1,4-benzoquinone + S-Adenosyl-L-homocysteine (R08774). Catalysed by demethylmenaquinone methyltransferase / 2-methoxy-6-polyprenyl-1,4-benzoquinol methylase: DR62_1753.
  2-Polyprenyl-3-methyl-6-methoxy-1,4-benzoquinone <=> 2-Polyprenyl-3-methyl-5-hydroxy-6-methoxy-1,4-benzoquinone. 2-Polyprenyl-3-methyl-6-methoxy-1,4-benzoquinone + Reduced acceptor + Oxygen <=> 2-Polyprenyl-3-methyl-5-hydroxy-6-methoxy-1,4-benzoquinone + Acceptor + H2O (R08775, EC 1.14.13.-). Catalysed by 3-demethoxyubiquinol 3-hydroxylase: DR62_757.
  Links Ubiquinol and Ubiquinone. 2 Ubiquinol + Oxygen + 4 H+ <=> 2 Ubiquinone + 2 H2O + 4 H+ (R11325, EC 7.1.1.7). Catalysed by cytochrome bd ubiquinol oxidase subunit I: DR62_1649, DR62_4666; cytochrome bd ubiquinol oxidase subunit II: DR62_1648, DR62_4667.
  Links Ubiquinol and Ubiquinone. 2 Ubiquinol + Oxygen + 8 H+ <=> 2 Ubiquinone + 2 H2O + 8 H+ (R11335, EC 7.1.1.3). Catalysed by cytochrome o ubiquinol oxidase subunit II: DR62_5388, DR62_66; cytochrome o ubiquinol oxidase subunit I: DR62_5389, DR62_67.
  meso-2,6-Diaminoheptanedioate <=> UDP-N-acetylmuramoyl-L-alanyl-gamma-D-glutamyl-meso-2,6-diaminopimelate. ATP + UDP-N-acetylmuramoyl-L-alanyl-D-glutamate + meso-2,6-Diaminoheptanedioate <=> ADP + Orthophosphate + UDP-N-acetylmuramoyl-L-alanyl-gamma-D-glutamyl-meso-2,6-diaminopimelate (R02788, EC 6.3.2.13). Catalysed by UDP-N-acetylmuramoyl-L-alanyl-D-glutamate--2,6-diaminopimelate ligase: DR62_751.
  UDP-N-acetylmuramoyl-L-alanyl-gamma-D-glutamyl-meso-2,6-diaminopimelate <=> UDP-N-acetylmuramoyl-L-alanyl-D-glutamyl-6-carboxy-L-lysyl-D-alanyl-D-alanine. ATP + UDP-N-acetylmuramoyl-L-alanyl-gamma-D-glutamyl-meso-2,6-diaminopimelate + D-Alanyl-D-alanine <=> ADP + Orthophosphate + UDP-N-acetylmuramoyl-L-alanyl-D-glutamyl-6-carboxy-L-lysyl-D-alanyl-D-alanine (R04617, EC 6.3.2.10). Catalysed by UDP-N-acetylmuramoyl-tripeptide--D-alanyl-D-alanine ligase: DR62_750.
  UDP-N-acetylmuramoyl-L-alanyl-D-glutamyl-6-carboxy-L-lysyl-D-alanyl-D-alanine <=> Undecaprenyl-diphospho-N-acetylmuramoyl-L-alanyl-D-glutamyl-meso-2,6-diaminopimeloyl-D-alanyl-D-alanine. UDP-N-acetylmuramoyl-L-alanyl-D-glutamyl-6-carboxy-L-lysyl-D-alanyl-D-alanine + di-trans,poly-cis-Undecaprenyl phosphate <=> UMP + Undecaprenyl-diphospho-N-acetylmuramoyl-L-alanyl-D-glutamyl-meso-2,6-diaminopimeloyl-D-alanyl-D-alanine (R05630, EC 2.7.8.13). Catalysed by phospho-N-acetylmuramoyl-pentapeptide-transferase: DR62_749.
  Undecaprenyl-diphospho-N-acetylmuramoyl-L-alanyl-D-glutamyl-meso-2,6-diaminopimeloyl-D-alanyl-D-alanine <=> Undecaprenyl-diphospho-N-acetylmuramoyl-(N-acetylglucosamine)-L-alanyl-D-glutamyl-meso-2,6-diaminopimeloyl-D-alanyl-D-alanine. Undecaprenyl-diphospho-N-acetylmuramoyl-L-alanyl-D-glutamyl-meso-2,6-diaminopimeloyl-D-alanyl-D-alanine + UDP-N-acetyl-alpha-D-glucosamine <=> Undecaprenyl-diphospho-N-acetylmuramoyl-(N-acetylglucosamine)-L-alanyl-D-glutamyl-meso-2,6-diaminopimeloyl-D-alanyl-D-alanine + UDP (R05032, EC 2.4.1.227). Catalysed by UDP-N-acetylglucosamine--N-acetylmuramyl-(pentapeptide) pyrophosphoryl-undecaprenol N-acetylglucosamine transferase: DR62_746.
  D-Glucose <=> Sucrose. D-Glucose + Levan <=> Sucrose + Levan (R05140, EC 2.4.1.10). Catalysed by levansucrase: DR62_4330.
  alpha,alpha-Trehalose <=> D-Glucose. alpha,alpha-Trehalose + H2O <=> 2 D-Glucose (R00010, EC 3.2.1.28). Catalysed by alpha,alpha-trehalase: DR62_4200.
  UDP-glucose <=> alpha,alpha'-Trehalose 6-phosphate. UDP-glucose + alpha-D-Glucose 6-phosphate <=> UDP + alpha,alpha'-Trehalose 6-phosphate (R02737, EC 2.4.1.15). Catalysed by trehalose 6-phosphate synthase: DR62_2113, DR62_99.
  alpha,alpha'-Trehalose 6-phosphate <=> alpha,alpha-Trehalose. alpha,alpha'-Trehalose 6-phosphate + H2O <=> alpha,alpha-Trehalose + Orthophosphate (R02778, EC 3.1.3.12). Catalysed by trehalose 6-phosphate phosphatase: DR62_100.
  UDP-glucose <=> Cellulose. UDP-glucose + Cellulose <=> UDP + Cellulose (R02889, EC 2.4.1.12). Catalysed by cellulose synthase (UDP-forming): DR62_5744.
  Cellobiose <=> D-Glucose. Cellobiose + H2O <=> 2 D-Glucose (R00306, EC 3.2.1.21). Catalysed by beta-glucosidase: DR62_5678.
  Cellodextrin <=> Cellobiose. Cellodextrin + (n-2) H2O <=> (n-2) D-Glucose + Cellobiose (R02887, EC 3.2.1.21). Catalysed by beta-glucosidase: DR62_5678.
  beta-D-Glucoside <=> D-Glucose. beta-D-Glucoside + H2O <=> D-Glucose + ROH (R03527, EC 3.2.1.21). Catalysed by beta-glucosidase: DR62_5678.
  D-Glucuronolactone <=> D-Glucarate. D-Glucuronolactone + NAD+ + 2 H2O <=> D-Glucarate + NADH + H+ (R02957, EC 1.2.1.3). Catalysed by aldehyde dehydrogenase (NAD+): DR62_2088, DR62_2965.
  D-Glucarate <=> 5-Dehydro-4-deoxy-D-glucarate. D-Glucarate <=> 5-Dehydro-4-deoxy-D-glucarate + H2O (R02752, EC 4.2.1.40). Catalysed by glucarate dehydratase: gudD (DR62_1381).
  5-Dehydro-4-deoxy-D-glucarate <=> 2,5-Dioxopentanoate. 5-Dehydro-4-deoxy-D-glucarate <=> 2,5-Dioxopentanoate + H2O + CO2 (R02279, EC 4.2.1.41). Catalysed by 5-dehydro-4-deoxyglucarate dehydratase: DR62_1377.
  5-Dehydro-4-deoxy-D-glucarate <=> 2-Hydroxy-3-oxopropanoate. 5-Dehydro-4-deoxy-D-glucarate <=> Pyruvate + 2-Hydroxy-3-oxopropanoate (R02754, EC 4.1.2.20). Catalysed by 2-dehydro-3-deoxyglucarate aldolase: DR62_1333.
  D-Glucarate <=> 2-Dehydro-3-deoxy-D-glucarate. D-Glucarate <=> 2-Dehydro-3-deoxy-D-glucarate + H2O (R08056, EC 4.2.1.40). Catalysed by glucarate dehydratase: gudD.
  2-Dehydro-3-deoxy-L-arabinonate <=> 2,5-Dioxopentanoate. 2-Dehydro-3-deoxy-L-arabinonate <=> 2,5-Dioxopentanoate + H2O (R02278, EC 4.2.1.43). Catalysed by 2-keto-3-deoxy-L-arabinonate dehydratase: DR62_4079.
  L-Arabinose <=> L-Arabinono-1,4-lactone. L-Arabinose + NAD+ <=> L-Arabinono-1,4-lactone + NADH + H+ (R01757, EC 1.1.1.376). Catalysed by L-arabinose 1-dehydrogenase: DR62_4078.
  L-Arabinono-1,4-lactone <=> L-Arabinonate. L-Arabinono-1,4-lactone + H2O <=> L-Arabinonate (R02526, EC 3.1.1.15). Catalysed by L-arabinonolactonase: DR62_4074.
  L-Arabinonate <=> 2-Dehydro-3-deoxy-L-arabinonate. L-Arabinonate <=> 2-Dehydro-3-deoxy-L-arabinonate + H2O (R02522, EC 4.2.1.25). Catalysed by L-arabonate dehydrase: DR62_4081.
  L-Arabinose <=> L-Arabinono-1,4-lactone. L-Arabinose + NADP+ <=> L-Arabinono-1,4-lactone + NADPH + H+ (R10787, EC 1.1.1.376). Catalysed by L-arabinose 1-dehydrogenase: DR62_4078.
  O-Succinyl-L-homoserine <=> L-Homocysteine. O-Succinyl-L-homoserine + Hydrogen sulfide <=> L-Homocysteine + Succinate (R01288, EC 2.5.1.-). Catalysed by O-succinylhomoserine sulfhydrylase: DR62_5643.
  Toluate <=> cis-1,2-Dihydroxy-4-methylcyclohexa-3,5-diene-1-carboxylate. Toluate + Oxygen + NADPH + H+ <=> cis-1,2-Dihydroxy-4-methylcyclohexa-3,5-diene-1-carboxylate + NADP+ (R05291, EC 1.14.12.-). Catalysed by benzoate/toluate 1,2-dioxygenase subunit alpha: DR62_5383; benzoate/toluate 1,2-dioxygenase subunit beta: DR62_5382; benzoate/toluate 1,2-dioxygenase reductase component: DR62_5381.
  cis-1,2-Dihydroxy-4-methylcyclohexa-3,5-diene-1-carboxylate <=> 4-Methylcatechol. cis-1,2-Dihydroxy-4-methylcyclohexa-3,5-diene-1-carboxylate + NADP+ <=> 4-Methylcatechol + CO2 + NADPH + H+ (R05293, EC 1.3.1.67). Catalysed by dihydroxycyclohexadiene carboxylate dehydrogenase: benD.
  Indole-3-acetaldehyde <=> Indole-3-acetate. Indole-3-acetaldehyde + NAD+ + H2O <=> Indole-3-acetate + NADH + H+ (R02678, EC 1.2.1.3). Catalysed by aldehyde dehydrogenase (NAD+): DR62_2088, DR62_2965.
  (Indol-3-yl)acetamide <=> Indole-3-acetate. (Indol-3-yl)acetamide + H2O <=> Indole-3-acetate + Ammonia (R03096, EC 3.5.1.4, 3.5.1.-). Catalysed by amidase: DR62_1050, DR62_2285, DR62_3511, DR62_3520, DR62_4843, DR62_5238; indoleacetamide hydrolase: DR62_4720.
  Phenylacetyl-CoA <=> Phenylacetic acid. Phenylacetyl-CoA + H2O <=> Phenylacetic acid + CoA (R09840, EC 3.1.2.-). Catalysed by acyl-CoA thioesterase: DR62_771.
  3-Oxoadipyl-CoA <=> 3-Oxoadipate. Succinyl-CoA + 3-Oxoadipate <=> Succinate + 3-Oxoadipyl-CoA (R02990, EC 2.8.3.6). Catalysed by 3-oxoadipate CoA-transferase, alpha subunit: DR62_4932; 3-oxoadipate CoA-transferase, beta subunit: DR62_4933.
  3,4-Dihydroxyphenylacetaldehyde <=> 3,4-Dihydroxyphenylacetate. 3,4-Dihydroxyphenylacetaldehyde + NAD+ + H2O <=> 3,4-Dihydroxyphenylacetate + NADH + H+ (R03300, EC 1.2.1.39). Catalysed by phenylacetaldehyde dehydrogenase: DR62_1239, DR62_3987, DR62_5248.
  L-Formylkynurenine <=> Formylanthranilate. L-Formylkynurenine + H2O <=> Formylanthranilate + L-Alanine (R03936, EC 3.7.1.3). Catalysed by kynureninase: DR62_1908.
  Formylanthranilate <=> Anthranilate. Formylanthranilate + H2O <=> Formate + Anthranilate (R00988, EC 3.5.1.9). Catalysed by arylformamidase: DR62_1909.
  Anthranilate <=> L-Kynurenine. L-Kynurenine + H2O <=> Anthranilate + L-Alanine (R00987, EC 3.7.1.3). Catalysed by kynureninase: DR62_1908.
  3-Hydroxyanthranilate <=> Cinnavalininate. 2 3-Hydroxyanthranilate + 4 Oxygen <=> Cinnavalininate + 2 Superoxide + 2 Hydrogen peroxide + 2 H+ (R02670, EC 1.11.1.21, 1.11.1.6). Catalysed by catalase: DR62_1259; catalase-peroxidase: DR62_584.
  Nicotinate D-ribonucleotide <=> Nicotinate. Nicotinate D-ribonucleotide + Diphosphate + ADP + Orthophosphate <=> Nicotinate + 5-Phospho-alpha-D-ribose 1-diphosphate + ATP + H2O + H+ (R01724, EC 6.3.4.21). Catalysed by nicotinate phosphoribosyltransferase: DR62_155, DR62_1823.
  Nicotinate <=> Nicotinamide. Nicotinamide + H2O <=> Nicotinate + Ammonia (R01268, EC 3.5.1.19). Catalysed by nicotinamidase/pyrazinamidase: DR62_3090.
  Nicotinate D-ribonucleotide <=> Nicotinate D-ribonucleoside. Nicotinate D-ribonucleotide + H2O <=> Nicotinate D-ribonucleoside + Orthophosphate (R03346, EC 3.1.3.5). Catalysed by 5'/3'-nucleotidase: DR62_3013.
  NAD+ <=> NADP+. ATP + NAD+ <=> ADP + NADP+ (R00104, EC 2.7.1.23). Catalysed by NAD+ kinase: ppnK (DR62_566).
  NAD+ <=> NADP+. NADPH + NAD+ + H+ <=> NADP+ + NADH + H+ (R13176, EC 7.1.1.1). Catalysed by proton-translocating NAD(P)+ transhydrogenase subunit alpha: DR62_606, DR62_607; proton-translocating NAD(P)+ transhydrogenase subunit beta: DR62_605.
  dGDP <=> dGTP. dGTP + Pyruvate <=> dGDP + Phosphoenolpyruvate (R01858, EC 2.7.1.40). Catalysed by pyruvate kinase: DR62_1859, DR62_5118.
  dGDP <=> dGMP. ATP + dGMP <=> ADP + dGDP (R02090, EC 2.7.4.8). Catalysed by guanylate kinase: DR62_265.
  dCDP <=> dCMP. ATP + dCMP <=> ADP + dCDP (R01665, EC 2.7.4.25). Catalysed by CMP/dCMP kinase: DR62_214.
  Links Enzyme N6-(lipoyl)lysine + 4-Methyl-2-oxopentanoate and [Dihydrolipoyllysine-residue (2-methylpropanoyl)transferase] S-(3-methylbutanoyl)dihydrolipoyllysine. 4-Methyl-2-oxopentanoate + Enzyme N6-(lipoyl)lysine <=> [Dihydrolipoyllysine-residue (2-methylpropanoyl)transferase] S-(3-methylbutanoyl)dihydrolipoyllysine + CO2 (R01702, EC 1.2.4.4). Catalysed by 2-oxoisovalerate dehydrogenase E1 component subunit alpha: DR62_4821, DR62_5157; 2-oxoisovalerate dehydrogenase E1 component subunit beta: DR62_4820, DR62_5158.
  L-Alanine <=> Pyruvate. L-Alanine + NAD+ + H2O <=> Pyruvate + Ammonia + NADH + H+ (R00396, EC 1.4.1.1). Catalysed by alanine dehydrogenase: DR62_3458.
  L-Alanine <=> D-Alanine (R00401, EC 5.1.1.1). Catalysed by alanine racemase: DR62_3222, DR62_4165.
  (1R,6S)-1,6-Dihydroxycyclohexa-2,4-diene-1-carboxylate <=> Benzoate. Benzoate + NADPH + H+ + Oxygen <=> (1R,6S)-1,6-Dihydroxycyclohexa-2,4-diene-1-carboxylate + NADP+ (R05622, EC 1.14.12.10). Catalysed by benzoate/toluate 1,2-dioxygenase subunit alpha: DR62_5383; benzoate/toluate 1,2-dioxygenase subunit beta: DR62_5382; benzoate/toluate 1,2-dioxygenase reductase component: DR62_5381.
  Formate <=> CO2. Formate + NAD+ <=> H+ + CO2 + NADH (R00519, EC 1.17.1.9). Catalysed by formate dehydrogenase major subunit: DR62_228, DR62_5661, DR62_5662; formate dehydrogenase iron-sulfur subunit: DR62_227, DR62_5663; formate dehydrogenase subunit delta: DR62_229; formate dehydrogenase subunit gamma: DR62_226, DR62_5664.
  Formate <=> Oxalate. Oxalate <=> Formate + CO2 (R00522, EC 4.1.1.2). Catalysed by oxalate decarboxylase: DR62_3568.
  L-Citrulline <=> L-Arginine. L-Arginine + H2O <=> L-Citrulline + Ammonia (R00552, EC 3.5.3.6). Catalysed by arginine deiminase: DR62_2852.
